Rhodanobacter (asaldivar93/cobra): Transport
Organism: an organism or community that the file does not name
124 reactions and 275 genes.
The model file names no subsystems; reactions are grouped by the subsystem or pathway that their identifiers have in BiGG, VMH, KEGG or MetaCyc, so a group may be only a fragment of its pathway.

reaction | equation | compartment | EC | gene rule | PMID
_RXN_9558 | NADH [cytosol] + H+ [cytosol] + a ( 2-trans-11-cis)-octadeca-2,11-dienoyl-[acyl-carrier protein] [cytosol] ⇌ Cis-octadec-11-enoyl-[acyl-carrier protein] (n-C18:1) [periplasm] + NAD+ [cytosol] | several | - | EG11528 | -
_RXN_11489 | 2 Nitric oxide [periplasm] → Nitrogen [periplasm] + O2 [cytosol] | several | - | - | - Closed in the default model.
_EX_NITROGEN_MOLECULE | NITROGEN-MOLECULE [extracellular] ⇌ Nitrogen [periplasm] | several | - | - | -
_RXN_16650 | C6 [cytosol] ⇌ CPD-17927 [periplasm] + Di trans poly cis Undecaprenyl diphosphate [periplasm] | several | - | EG10748 or EG10605 or G7322 or G7668 | -
_1852_RXN | Ubiquinone [intramembrane] + 2 Hydroxidodioxidosulfidosulfate(1-) [cytosol] → Tetrathionate [cytosol] + Ubiquinol [intramembrane] | several | - | G-9553 or G-9552 | -
_DIHYDROOROTATE_DEHYDROGENASE_RXN | (S)-Dihydroorotate [cytosol] + Ubiquinone [intramembrane] ⇌ Ubiquinol [intramembrane] + Orotate [cytosol] | several | - | EG10807 or AT5G23300 | -
_L_LACTDEHYDROGFMN_RXN | L-Lactate [cytosol] + Ubiquinone [intramembrane] → Ubiquinol [intramembrane] + Pyruvate [cytosol] | several | - | EG11963 | -
_EX_PYRUVATE | PYRUVATE [extracellular] ⇌ Pyruvate [cytosol] | several | - | - | -
_RXN_20917 | D-Lactate [cytosol] + Ubiquinone [intramembrane] → Ubiquinol [intramembrane] + Pyruvate [cytosol] | several | - | - | -
_RXN0_6373 | D-Glucose [cytosol] + Ubiquinone [intramembrane] ⇌ Ubiquinol [intramembrane] + D Glucono 1 5 lactone [cytosol] | several | - | EG10369 | -
_RXN_19739 | 3'-phosphoadenosine 5'-{3-[(3R)-4-({3-[(2-{[(2E)-4-carboxybut-2-enoyl]sulfanyl}ethyl)amino]-3-oxopropyl}amino)-3-hydroxy-2,2-dimethyl-4-oxobutyl] dihydrogen diphosphate} [cytosol] + H+ [cytosol] + Sodium [cytosol] → CO2 [cytosol] + Crotonoyl-CoA [cytosol] + Sodium [periplasm] | several | - | G-637 or G-636 or G-635 or G-634 | -
_NADH_DEHYDROG_A_RXN | Ubiquinone [intramembrane] + NADH [cytosol] + 5 H+ [cytosol] ⇌ NAD+ [cytosol] + Ubiquinol [intramembrane] + 4 H+ [periplasm] | several | - | AT4G20150 or AT2G31490 or AT2G27730 or AT2G42310 or AT3G57785 or AT5G63510 or AT3G48680 or AT1G47260 or AT5G66510 or AT3G47930 or ATMG00516 or ATMG01120 or ATMG00665 or ATMG00513 or ATMG00060 or ATMG00510 or AT1G49140 or ATMG00070 or AT5G52840 or AT3G08610 or AT2G47690 or AT4G16450 or AT2G02050 or AT3G12260 or AT3G03100 or AT2G33220 or AT5G67590 or AT5G11770 or AT1G79010 or AT4G02580 or AT2G20360 or AT5G08530 or AT5G37510 or SYNPCC7942_1743 or SYNPCC7942_1344 or SYNPCC7942_1182 or SYNPCC7942_1181 or SYNPCC7942_1982 or SYNPCC7942_2234 or SYNPCC7942_0413 or SYNPCC7942_1345 or SYNPCC7942_1346 or SYNPCC7942_1180 or SYNPCC7942_1415 or SYNPCC7942_1343 or SYNPCC7942_1976 or SYNPCC7942_1977 or SYNPCC7942_2092 or SYNPCC7942_2091 or SYNPCC7942_2093 or SYNPCC7942_2094 or HS08459 or HS11253 or HS09641 or HS03332 or HS03864 or HS07258 or HS09799 or HS09048 or G66-32694 or HS08339 or HS00422 or HS00036 or HS00035 or HS00034 or HS00033 or HS00032 or HS00031 or HS00030 or HS00112 or HS05364 or HS03370 or HS16402 or HS05385 or HS06589 or HS04297 or HS09632 or HS00037 or HS05206 or G66-33023 or HS10204 or HS05539 or HS04875 or HS14193 or HS06786 or HS07466 or HS09335 or HS01908 or HS09208 or HS06175 or HS00843 or HS04271 or HS01679 or HS09306 or HS03223 or HS07729 or EG12083 or EG12084 or EG12086 or EG11774 or EG12087 or EG12089 or EG12093 or EG11773 or EG12092 or EG12091 or EG12090 or EG12088 or EG12082 | -
_RXN66_550 | Ubiquinone [intramembrane] + ETF-Reduced [cytosol] ⇌ Ubiquinol [intramembrane] + ETF-Oxidized [cytosol] + H+ [cytosol] | several | - | HS10326 | -
_ATP_cy_syn | ADP [cytosol] + Phosphate [cytosol] + 4 H+ [periplasm] → ATP [cytosol] + H2O [cytosol] + 3 H+ [cytosol] | several | - | - | -
_EX_CH4 | Methane [extracellular] ⇌ Methane [periplasm] | several | - | - | -
_RXN_12219 | Methane [periplasm] + Ubiquinol [intramembrane] + O2 [cytosol] → Ubiquinone [intramembrane] + Methanol [periplasm] + H2O [periplasm] | several | - | G-2941 or G-2943 or G-2945 | -
_RXN_2861 | 2 Cytochromes-C-Oxidized [periplasm] + Methanol [periplasm] → 2 a reduced c-type cytochrome [periplasm] + Formaldehyde [cytosol] + 2 H+ [cytosol] | several | - | G-2982 or G-2981 or G-2984 or G-2983 or G-2988 or G-2987 | -
_NICOTINATE_DEHYDROGENASE_RXN | Nicotinate [cytosol] + 2 Cytochromes-C-Oxidized [periplasm] + H2O [cytosol] ⇌ 6-Hydroxynicotinate [cytosol] + 2 H+ [cytosol] + 2 a reduced c-type cytochrome [periplasm] | several | - | G1G01-4212 or G1G01-4213 | -
_CYTOCHROME_C_OXIDASE_RXN | 8 H+ [cytosol] + O2 [cytosol] + 4 a reduced c-type cytochrome [periplasm] → 4 H+ [periplasm] + 2 H2O [cytosol] + 4 Cytochromes-C-Oxidized [periplasm] | several | - | G-80517 or G-80518 or G-80513 or G-80514 or G-80515 or G-80516 or AT4G37830 or AT2G47380 or AT3G15640 or AT1G80230 or ATMG00730 or ATMG00160 or ATMG01360 or Q0045 or Q0250 or Q0275 or YGL187C or YNL052W or YHR051W or YMR256C or YLR395C or YDL067C or YLR038C or YGL191W or BSU14920 or BSU14910 or BSU14900 or BSU14890 or HS00026 or HS00027 or HS00028 or HS05494 or HS11312 or HS06090 or HS03462 or HS05010 or HS09158 or HS03606 or HS05498 or HS05077 or HS11040 or HS08711 or G-12464 or G-12465 or G-12466 | -
_SULFITE_DEHYDROGENASE_RXN | 2 Cytochromes-C-Oxidized [periplasm] + Sulfite [cytosol] + H2O [cytosol] → 2 a reduced c-type cytochrome [periplasm] + 2 H+ [cytosol] + Sulfate [cytosol] | several | - | G-9518 or G-9517 | -
_HAONITRO_RXN | Hydroxylamine [cytosol] + H2O [cytosol] + 4 Cytochromes-C-Oxidized [periplasm] → 4 a reduced c-type cytochrome [periplasm] + 5 H+ [cytosol] + Nitrite [cytosol] | several | - | G-17991 or G-3842 or G-3841 or G-15259 or G-15258 or G-2864 | -
_TRANS_RXN0_239 | Nitrate [periplasm] + Nitrite [cytosol] ⇌ Nitrate [cytosol] + Nitrite [periplasm] | several | - | EG10642 or EG12153 | -
_RXN_11236 | Nitrate [cytosol] + Ubiquinol [intramembrane] → Ubiquinone [intramembrane] + Nitrite [cytosol] + H2O [cytosol] | several | - | G-252 or G-251 or G-10240 | - Closed in the default model.
_11022_RXN | 2 Cytochromes-C-Oxidized [periplasm] + Ubiquinol [intramembrane] → Ubiquinone [intramembrane] + 2 a reduced c-type cytochrome [periplasm] + 4 H+ [periplasm] | several | - | GQT-5779 or GQT-5777 or GQT-5778 or GQT-5776 or AT3G02090 or AT1G51980 or AT5G13430 or AT3G27240 or ATMG00220 or G-15262 or G3O-31243 or HS00029 or HS11349 or HS09867 or HS00277 or HS06753 or HS10708 or HS08128 or HS09077 or HS15855 or HS05111 | -
_EX_METOH | Methanol [extracellular] ⇌ Methanol [periplasm] | several | - | - | -
_EX_METOH_1 | Methanol [periplasm] ⇌ Methanol [cytosol] | several | - | - | -
_METHANE_MONOOXYGENASE_RXN | Methane [periplasm] + NADH [cytosol] + O2 [cytosol] + H+ [cytosol] → Methanol [cytosol] + NAD+ [cytosol] + H2O [cytosol] | several | - | G-2923 or G-2922 or G-2921 or G-2924 or G-2925 or G-2926 or G-2932 or G-2931 or G-2930 or G-2929 or G-2928 or G-2927 | - Closed in the default model.
_EX_O2 | O2 [extracellular] ⇌ O2 [cytosol] | several | - | - | -
_EX_NO3_1 | Nitrate [extracellular] ⇌ Nitrate [periplasm] | several | - | - | -
_EX_NO3 | Nitrate [periplasm] + ATP [cytosol] + H2O [cytosol] → Nitrate [cytosol] + ADP [cytosol] + Phosphate [cytosol] + H+ [cytosol] | several | - | - | -
_EX_Pi | H+ [periplasm] + Phosphate [extracellular] → H+ [cytosol] + Phosphate [cytosol] | several | - | - | -
_EX_FE_2 | Fe2+ [extracellular] + H+ [periplasm] → Fe2+ [cytosol] + H+ [cytosol] | several | - | - | -
_EX_NA_ | Sodium [extracellular] + H+ [periplasm] → Sodium [cytosol] + H+ [cytosol] | several | - | - | -
_EX_MG_2 | Magnesium [extracellular] + H+ [periplasm] → Magnesium [cytosol] + H+ [cytosol] | several | - | - | -
_EX_CO_2 | Co2+ [extracellular] + H+ [periplasm] → Co2+ [cytosol] + H+ [cytosol] | several | - | - | -
_EX_CL_ | Chloride [extracellular] + H+ [periplasm] → Chloride [cytosol] + H+ [cytosol] | several | - | - | -
_EX_SO4 | Sulfate [extracellular] + ATP [cytosol] + H2O [cytosol] → Sulfate [cytosol] + ADP [cytosol] + Phosphate [cytosol] + H+ [cytosol] | several | - | - | -
_DALA | D-Alanine [periplasm] ⇌ D-Alanine [cytosol] | several | - | - | -
_starch | cyclodextrin [extracellular] ⇌ cyclodextrin [cytosol] | several | - | - | -
_TRANS_RXN0_226 | H+ [periplasm] + N-(N-acetyl-4-O-(2-(acetylamino)-2-deoxy-beta-D-glucopyranosyl)-1,6-anhydro-beta-muramoyl)-L-alanyl-D-gamma-glutamyl-(6R)-6-carboxy-L-lysyl-D-alanine [periplasm] ⇌ H+ [cytosol] + N-(N-acetyl-4-O-(2-(acetylamino)-2-deoxy-beta-D-glucopyranosyl)-1,6-anhydro-beta-muramoyl)-L-alanyl-D-gamma-glutamyl-(6R)-6-carboxy-L-lysyl-D-alanine [cytosol] | several | - | EG12183 | -
_TRANS_RXN_161 | Hpr-pi-phospho-L-histidines [cytosol] + Galactitol [periplasm] → Galactitol 1-phosphate [cytosol] + Hpr-Histidine [cytosol] | several | - | EG12414 or EG12415 or EG12416 | -
_RXN_18028 | Teichoic-P-Gro-Glc [cytosol] + ATP [cytosol] + H2O [cytosol] → Teichoic-P-Gro-Glc [periplasm] + ADP [cytosol] + Phosphate [cytosol] + H+ [cytosol] | several | - | BSU35710 or BSU35700 | -
_63216_RXN | 1-Phosphatidyl-2-O-D-Ala-Glycerol [periplasm] + Teichoic-P-Gro-Glc [periplasm] ⇌ 4-O-[{2-D-alanyl-(2R)-glycerophospho}n-((2R)-glycerylphospho)]-N-acetyl-beta-D-mannosaminyl-(1->4)-N-acetyl-alpha-D-glucosaminyl-diphospho-ditrans,octacis-undecaprenol [periplasm] + 1,2-diacyl-sn-glycero-3-phospho-(1'-sn-glycerol) [cytosol] | several | - | BSU38510 | -
_TEICHOICSYN8_RXN | C6 [cytosol] + 4-O-[{2-D-alanyl-(2R)-glycerophospho}n-((2R)-glycerylphospho)]-N-acetyl-beta-D-mannosaminyl-(1->4)-N-acetyl-alpha-D-glucosaminyl-diphospho-ditrans,octacis-undecaprenol [periplasm] + H2O [periplasm] → (2Z,6Z,10Z,14Z,18Z,22Z,26Z,30Z,34E,38E)-3,7,11,15,19,23,27,31,35,39,43-undecamethyltetratetraconta-2,6,10,14,18,22,26,30,34,38,42-undecaen-1-yl phosphate [cytosol] + Gro-P-Teichoic-peptidoglycan [periplasm] + 2 H+ [periplasm] + Di trans poly cis Undecaprenyl diphosphate [periplasm] | several | - | BSU35840 or BSU35650 or BSU35520 | -
_RXN_18013 | D-Ala-DltC [cytosol] + 1,2-diacyl-sn-glycero-3-phospho-(1'-sn-glycerol) [cytosol] → 1-Phosphatidyl-2-O-D-Ala-Glycerol [periplasm] + D-alanine-carrier-protein [cytosol] | several | - | G-44675 or BSU38530 or G-44692 or G-44722 | -
_RXN1G_474 | ATP [cytosol] + CPD1G-1354 [cytosol] + H2O [cytosol] → ADP [cytosol] + CPD1G-1354 [periplasm] + Phosphate [cytosol] + H+ [cytosol] | several | - | G185E-5445 | -
_RXN1G_473 | ATP [cytosol] + CPD1G-1353 [cytosol] + H2O [cytosol] → ADP [cytosol] + CPD1G-1353 [periplasm] + Phosphate [cytosol] + H+ [cytosol] | several | - | G185E-5445 | -
_RXN1G_472 | ATP [cytosol] + CPD1G-1346 [cytosol] + H2O [cytosol] → ADP [cytosol] + CPD1G-1346 [periplasm] + Phosphate [cytosol] + H+ [cytosol] | several | - | G185E-5445 | -
_RXN1G_470 | ATP [cytosol] + CPD1G-1345 [cytosol] + H2O [cytosol] → ADP [cytosol] + CPD1G-1345 [periplasm] + Phosphate [cytosol] + H+ [cytosol] | several | - | G185E-5445 | -
_RXN1G_137 | ATP [cytosol] + CPD1G-1344 [cytosol] + H2O [cytosol] → ADP [cytosol] + CPD1G-1344 [periplasm] + Phosphate [cytosol] + H+ [cytosol] | several | - | G185E-5445 | -
_EX_L_ALPHA_ALANINE | L-ALPHA-ALANINE [extracellular] ⇌ L-Alanine [cytosol] | several | - | - | -
_EX_ARG | ARG [extracellular] ⇌ L-Arginine [cytosol] | several | - | - | -
_EX_ASN | ASN [extracellular] ⇌ L-Asparagine [cytosol] | several | - | - | -
_EX_L_ASPARTATE | L-ASPARTATE [extracellular] ⇌ 1-deoxy-1-(N6-lysino)-D-fructose [cytosol] | several | - | - | -
_EX_CYS | CYS [extracellular] ⇌ L-Cysteine [cytosol] | several | - | - | -
_EX_GLT | GLT [extracellular] ⇌ L-Glutamate [cytosol] | several | - | - | -
_EX_GLN | GLN [extracellular] ⇌ L-Glutamine [cytosol] | several | - | - | -
_EX_HIS | HIS [extracellular] ⇌ L-Histidine [cytosol] | several | - | - | -
_EX_GLY | GLY [extracellular] ⇌ Glycine [cytosol] | several | - | - | -
_GLY | Glycine [cytosol] ⇌ Glycine [periplasm] | several | - | - | -
_EX_ILE | ILE [extracellular] ⇌ L-Isoleucine [cytosol] | several | - | - | -
_EX_LEU | LEU [extracellular] ⇌ L-Leucine [cytosol] | several | - | - | -
_EX_LYS | LYS [extracellular] ⇌ L-Lysine [cytosol] | several | - | - | -
_EX_PHE | PHE [extracellular] ⇌ L-Phenylalanine [cytosol] | several | - | - | -
_EX_PRO | PRO [extracellular] ⇌ L-Proline [cytosol] | several | - | - | -
_EX_SER | SER [extracellular] ⇌ L-Serine [cytosol] | several | - | - | -
_EX_THR | THR [extracellular] ⇌ L-Threonine [cytosol] | several | - | - | -
_EX_TRP | TRP [extracellular] ⇌ L-Tryptophan [cytosol] | several | - | - | -
_EX_TYR | TYR [extracellular] ⇌ L-Tyrosine [cytosol] | several | - | - | -
_EX_VAL | VAL [extracellular] ⇌ L-Valine [cytosol] | several | - | - | -
_EX_RIBOSE_5P | RIBOSE-5P [extracellular] ⇌ D-Ribose 5-phosphate [cytosol] | several | - | - | -
_EX_FRUCTOSE_16_DIPHOSPHATE | FRUCTOSE-16-DIPHOSPHATE [extracellular] ⇌ 1,6-di-O-phosphono-beta-D-fructofuranose [cytosol] | several | - | - | -
_EX_FRUCTOSE_6P | FRUCTOSE-6P [extracellular] ⇌ Beta-D-Fructose 6-phosphate [cytosol] | several | - | - | -
_EX_GAP | GAP [extracellular] ⇌ Glyceraldehyde 3-phosphate [cytosol] | several | - | - | -
_EX_CPD_2961 | CPD-2961 [extracellular] ⇌ 6-Phospho-D-gluconate [cytosol] | several | - | - | -
_EX_2_KETO_3_DEOXY_6_P_GLUCONATE | 2-KETO-3-DEOXY-6-P-GLUCONATE [extracellular] ⇌ 2-Dehydro-3-deoxy-D-gluconate 6-phosphate [cytosol] | several | - | - | -
_EX_G3P | G3P [extracellular] ⇌ 3-Phospho-D-glycerate [cytosol] | several | - | - | -
_EX_PHOSPHO_ENOL_PYRUVATE | PHOSPHO-ENOL-PYRUVATE [extracellular] ⇌ Phosphoenolpyruvate [cytosol] | several | - | - | -
_EX_ACETYL_COA | ACETYL-COA [extracellular] ⇌ Acetyl-CoA [cytosol] | several | - | - | -
_EX_SUC | SUC [extracellular] ⇌ Succinate [cytosol] | several | - | - | -
_R601_RXN | Fumarate [cytosol] + Menaquinol [intramembrane] ⇌ Menaquinone [intramembrane] + Succinate [cytosol] | several | - | EG10330 or EG10331 or EG10332 or EG10333 or HP0193 or HP0192 or HP0191 | -
_RXNI_3 | L-Malate [cytosol] + Menaquinone [intramembrane] → Menaquinol [intramembrane] + Oxaloacetate [cytosol] | several | - | HP0086 | -
_EX_Menaquinols | Menaquinols [extracellular] ⇌ Menaquinol [intramembrane] | several | - | - | -
_RXN0_6259 | 3 Menaquinone [intramembrane] + Protoporphyrinogen IX [cytosol] → Protoporphyrin [cytosol] + 3 Menaquinol [intramembrane] | several | - | EG11485 | -
_SUCCINATE_DEHYDROGENASE_UBIQUINONE_RXN | Succinate [cytosol] + Ubiquinone [intramembrane] → Ubiquinol [intramembrane] + Fumarate [cytosol] | several | - | EG10934 or EG10933 or EG10932 or EG10931 or YDR178W or YKL141W or YKL148C or YLL041C or HS04095 or HS01106 or HS07690 or HS07014 or AT5G66760 or AT5G40650 or AT5G09600 or AT4G32210 or AT2G46505 or AT1G47420 or AT1G08480 or AT5G62575 or AT3G47833 or AT2G46390 | -
_EX_FUM | FUM [extracellular] ⇌ Fumarate [cytosol] | several | - | - | -
_EX_MAL | MAL [extracellular] ⇌ L-Malate [cytosol] | several | - | - | -
_MALATE_DEHYDROGENASE_ACCEPTOR_RXN | L-Malate [cytosol] + Ubiquinone [intramembrane] → Ubiquinol [intramembrane] + Oxaloacetate [cytosol] | several | - | EG12069 | -
_EX_CIT | CIT [extracellular] ⇌ Citrate [cytosol] | several | - | - | -
_EX_GLYCERATE | GLYCERATE [extracellular] ⇌ (R)-Glycerate [cytosol] | several | - | - | -
_EX_PPI | PPI [extracellular] ⇌ Diphosphate [cytosol] | several | - | - | -
_EX_THIAMINE_PYROPHOSPHATE | THIAMINE-PYROPHOSPHATE [extracellular] ⇌ Thiamine diphosphate [cytosol] | several | - | - | -
_EX_RIBOFLAVIN | RIBOFLAVIN [extracellular] ⇌ Riboflavin [cytosol] | several | - | - | -
_EX_ADENOSYLCOBALAMIN | ADENOSYLCOBALAMIN [extracellular] ⇌ Adenosylcobalamin [cytosol] | several | - | - | -
_EX_Ubiquinols | Ubiquinols [extracellular] ⇌ Ubiquinol [intramembrane] | several | - | - | -
_EX_CO_A | CO-A [extracellular] ⇌ CoA [cytosol] | several | - | - | -
_EX_FMN | FMN [extracellular] ⇌ FMN [cytosol] | several | - | - | -
_EX_10_FORMYL_THF | 10-FORMYL-THF [extracellular] ⇌ 10-Formyltetrahydrofolate [cytosol] | several | - | - | -
_EX_FAD | FAD [extracellular] ⇌ FAD [cytosol] | several | - | - | -
_EX_GLUTATHIONE | GLUTATHIONE [extracellular] ⇌ Reduced glutathione [cytosol] | several | - | - | -
_EX_2_OCTAPRENYLPHENOL | 2-OCTAPRENYLPHENOL [extracellular] ⇌ 2-Octaprenylphenol [cytosol] | several | - | - | -
_EX_METHYLENE_THF | METHYLENE-THF [extracellular] ⇌ 5,10-Methylenetetrahydrofolate [cytosol] | several | - | - | -
_EX_PYRIDOXAL_PHOSPHATE | PYRIDOXAL_PHOSPHATE [extracellular] ⇌ Pyridoxal 5'-phosphate [cytosol] | several | - | - | -
_EX_S_ADENOSYLMETHIONINE | S-ADENOSYLMETHIONINE [extracellular] ⇌ (S)-S-adenosyl-L-methionine [cytosol] | several | - | - | -
_ADOMET_DMK_METHYLTRANSFER_RXN | 2-Demethylmenaquinol 8 [cytosol] + (S)-S-adenosyl-L-methionine [cytosol] → S-Adenosyl-L-homocysteine [cytosol] + H+ [cytosol] + Menaquinol [intramembrane] | several | - | EG11473 | -
_DHHB_MELTRANSFER_RXN | 2-Octaprenyl-3-methyl-5-hydroxy-6-methoxy-1,4-benzoquinol [cytosol] + (S)-S-adenosyl-L-methionine [cytosol] → S-Adenosyl-L-homocysteine [cytosol] + Ubiquinol [intramembrane] + H+ [cytosol] | several | - | - | -
_EX_THF | THF [extracellular] ⇌ 5,6,7,8-Tetrahydrofolate [cytosol] | several | - | - | -
_EX_PROTOHEME | PROTOHEME [extracellular] ⇌ Protoheme [cytosol] | several | - | - | -
_EX_GDP_MANNOSE | GDP-MANNOSE [extracellular] ⇌ GDP-D-mannose [cytosol] | several | - | - | -
_EX_Glycogens | Glycogens [extracellular] ⇌ Glycogen [cytosol] | several | - | - | -
_EX_SUCROSE | SUCROSE [extracellular] ⇌ Sucrose [cytosol] | several | - | - | -
_EX_HYDROGEN_MOLECULE | HYDROGEN-MOLECULE [extracellular] ⇌ H2 [cytosol] | several | - | - | -
_EX_ETOH | ETOH [extracellular] ⇌ Ethanol [cytosol] | several | - | - | -
_EX_PROPIONATE | PROPIONATE [extracellular] ⇌ CH3-CH2-COO(-) [cytosol] | several | - | - | -
_EX_PROPANE_1_2_DIOL | PROPANE-1-2-DIOL [extracellular] ⇌ (S)-Propane-1,2-diol [cytosol] | several | - | - | -
_EX_CPD_10353 | CPD-10353 [extracellular] ⇌ R Acetoin [cytosol] | several | - | - | -
_EX_BUTANEDIOL | BUTANEDIOL [extracellular] ⇌ (2R,3R)-butane-2,3-diol [cytosol] | several | - | - | -
_EX_FORMATE | FORMATE [extracellular] ⇌ Formate [cytosol] | several | - | - | -
_EX_CARBON_DIOXIDE | CARBON-DIOXIDE [extracellular] ⇌ CO2 [cytosol] | several | - | - | -
_EX_ACET | ACET [extracellular] ⇌ Acetate [cytosol] | several | - | - | -
_EX_BUTYRIC_ACID | BUTYRIC_ACID [extracellular] ⇌ 1-butanoate [cytosol] | several | - | - | -
_EX_CARBON_MONOXIDE | CARBON-MONOXIDE [extracellular] ⇌ Carbon monoxide [cytosol] | several | - | - | -
_EX_PUTRESCINE | PUTRESCINE [extracellular] ⇌ Putrescine [cytosol] | several | - | - | -
_EX_Poly_Hydroxybutyrate | Poly-Hydroxybutyrate [extracellular] ⇌ PHB [cytosol] | several | - | - | -